One subsystem of AGORA2 Streptococcus agalactiae CCUG 29782, a genome-scale metabolic model of Streptococcus agalactiae CCUG 29782, version 2.01: 9 reactions and 14 genes.

1. 6-phospho-beta-galactosidase, EC 3.2.1.85
   H2O + Lactose 6-phosphate <-> 6-Phospho-D-galactose + beta D-glucose  (cytosol)
   Genes: WP_000169238.1 or SAG0056_RS0102665

2. galactose-6-phosphate isomerase, EC 5.3.1.26
   6-Phospho-D-galactose <-> D-Tagatose 6-phosphate  (cytosol)
   Genes: (SAG0056_RS0102700 or SAG0056_RS0105655) or (SAG0056_RS0105650 or SAG0056_RS0102695)

3. 2-dehydro-3-deoxy-6-phosphogalactonate aldolase, EC 4.1.2.21
   2-Dehydro-3-deoxy-D-galactonate 6-phosphate <-> Glyceraldehyde 3-phosphate + Pyruvate  (cytosol)
   Genes: WP_000358072.1 or SAG0056_RS0108590

4. Tagatose-bisphosphate aldolase, EC 4.1.2.40
   D-Tagatose 1,6-biphosphate <-> Dihydroxyacetone phosphate + Glyceraldehyde 3-phosphate  (cytosol)
   Genes: SAG0056_RS0105640 or SAG0056_RS0102685

5. Galactokinase, EC 2.7.1.6
   ATP + D-Galactose -> ADP + D-galactopyranose 1-phosphate + H+  (cytosol)

6. Galactose-1-Phosphate Uridylyltransferase, EC 2.7.7.10, 2.7.7.64
   D-galactopyranose 1-phosphate + H+ + UTP <-> Diphosphate + UDP-D-galactose(2-)  (cytosol)
   Genes: SAG0056_RS0105040

7. UDPglucose 4-Epimerase, EC 5.1.3.2
   UDPglucose <-> UDP-D-galactose(2-)  (cytosol)
   Genes: SAG0056_RS0105615

8. UDPglucose-Hexose-1-Phosphate Uridylyltransferase, EC 2.7.7.12
   D-galactopyranose 1-phosphate + UDPglucose <-> D-Glucose 1-phosphate + UDP-D-galactose(2-)  (cytosol)

9. UTP-Glucose-1-Phosphate Uridylyltransferase, EC 2.7.7.9
   D-Glucose 1-phosphate + H+ + UTP <-> Diphosphate + UDPglucose  (cytosol)
   Genes: SAG0056_RS0106245 or galU [WP_000868271.1]

Subsystem: Galactose metabolism